S67_minglc_871_04-11-2021 (andreas-wagner-uzh/community-assembly-2022): Transport (part 3 of 3)
Organism: an organism or community that the file does not name
775 reactions.
The model file names no subsystems; reactions are grouped by the subsystem or pathway that their identifiers have in BiGG, VMH, KEGG or MetaCyc, so a group may be only a fragment of its pathway.

531. T_ECOLI_1589_METSOX2abcpp
   H2O [cytosol] + ATP [cytosol] + metsox-R-L [periplasm] => ADP [cytosol] + Phosphate [cytosol] + H+ [cytosol] + metsox-R-L [cytosol]

532. L-methionine R-oxide transport via ABC system (periplasm)
   H2O [cytosol] + ATP [cytosol] + metsox-R-L [periplasm] => ADP [cytosol] + Phosphate [cytosol] + H+ [cytosol] + L-methionine-R-sulfoxide; C15998 [cytosol]

533. ijo1366_T_ECOLI_2057_UDPGtex
   udpg [extracellular space] <=> udpg [periplasm]

534. ijo1366_T_ECOLI_1832_GTHRDtex
   gthrd [extracellular space] <=> gthrd [periplasm]

535. ijo1366_T_ECOLI_1571_GTHRDabcpp
   H2O [cytosol] + ATP [cytosol] + gthrd [periplasm] => ADP [cytosol] + Phosphate [cytosol] + GSH [cytosol] + H+ [cytosol]

536. ijo1366_T_ECOLI_1570_GTHRDabc2pp
   H2O [cytosol] + ATP [cytosol] + GSH [cytosol] => ADP [cytosol] + Phosphate [cytosol] + gthrd [periplasm] + H+ [cytosol]

537. ijo1366_T_ECOLI_1941_MALTTRtexi
   malttr [extracellular space] => malttr [periplasm]

538. ijo1366_T_ECOLI_1585_MALTTRabcpp
   H2O [cytosol] + ATP [cytosol] + malttr [periplasm] => ADP [cytosol] + Phosphate [cytosol] + H+ [cytosol] + malttr [cytosol]

539. T_ECOLI_282_DM_AACALD
   aacald [cytosol] => aacald [extracellular space]

540. ijo1366_T_ECOLI_1490_ALLtex
   all-D [extracellular space] <=> all-D [periplasm]

541. ijo1366_T_ECOLI_1491_ALLabcpp
   H2O [cytosol] + ATP [cytosol] + all-D [periplasm] => ADP [cytosol] + Phosphate [cytosol] + H+ [cytosol] + all-D [cytosol]

542. T_ECOLI_1783_GALCTNLtex
   galctn-L [extracellular space] <=> galctn-L [periplasm]

543. T_ECOLI_1784_GALCTNLt2pp
   H+ [periplasm] + galctn-L [periplasm] => H+ [cytosol] + galctn-L [cytosol]

544. ijo1366_T_ECOLI_1465_ACSERtpp
   O-Acetyl-L-serine [cytosol] => acser [periplasm]

545. ijo1366_T_ECOLI_2045_TREtex
   tre [extracellular space] <=> tre [periplasm]

546. ijo1366_T_ECOLI_2003_TREptspp
   Phosphoenolpyruvate [cytosol] + tre [periplasm] => Pyruvate [cytosol] + tre6p [cytosol]

547. ijo1366_T_ECOLI_1816_GLYBtex
   glyb [extracellular space] <=> glyb [periplasm]

548. ijo1366_T_ECOLI_1568_GLYBabcpp
   H2O [cytosol] + ATP [cytosol] + glyb [periplasm] => ADP [cytosol] + Phosphate [cytosol] + H+ [cytosol] + glyb [cytosol]

549. ijo1366_T_ECOLI_1817_GLYBt2pp
   H+ [periplasm] + glyb [periplasm] => H+ [cytosol] + glyb [cytosol]

550. ijo1366_ECOLI_1579_LIPACabcpp_nottransport
   H2O [cytosol] + ATP [cytosol] + Cold adapted KDO(2)-lipid (A) [cytosol] => ADP [cytosol] + Phosphate [cytosol] + H+ [cytosol] + lipa_cold [periplasm]

551. ECOLI_1931_CLIPAtex_nottransport
   lipa_cold [periplasm] => lipa_cold [extracellular space]

552. Cold lipid A transport via ABC system (periplasm to extracellular)
   H2O [cytosol] + ATP [cytosol] + lipa_cold [periplasm] => ADP [cytosol] + Phosphate [cytosol] + H+ [cytosol] + lipa_cold [extracellular space]

553. ijo1366_T_ECOLI_1741_FE3HOXtonex
   H+ [periplasm] + fe3hox [extracellular space] => H+ [cytosol] + fe3hox [periplasm]

554. ijo1366_T_ECOLI_1555_FE3HOXabcpp
   H2O [cytosol] + ATP [cytosol] + fe3hox [periplasm] => ADP [cytosol] + Phosphate [cytosol] + H+ [cytosol] + fe3hox [cytosol]

555. ijo1366_T_ECOLI_1869_PIt2rpp
   Phosphate [periplasm] + H+ [periplasm] <=> Phosphate [cytosol] + H+ [cytosol]

556. ijo1366_T_ECOLI_2006_PItex
   pi [extracellular space] <=> Phosphate [periplasm]

557. ijo1366_T_ECOLI_1939_MALTHXtexi
   malthx [extracellular space] => malthx [periplasm]

558. ijo1366_T_ECOLI_1583_MALTHXabcpp
   H2O [cytosol] + ATP [cytosol] + malthx [periplasm] => ADP [cytosol] + Phosphate [cytosol] + H+ [cytosol] + Maltohexaose [cytosol]

559. ijo1366_T_ECOLI_1688_CYTDtex
   cytd [extracellular space] <=> cytd [periplasm]

560. ijo1366_T_ECOLI_1690_CYTDt2rpp
   H+ [periplasm] + cytd [periplasm] <=> H+ [cytosol] + cytd [cytosol]

561. ijo1366_T_ECOLI_1689_CYTDt2pp
   H+ [periplasm] + cytd [periplasm] => H+ [cytosol] + cytd [cytosol]

562. ijo1366_T_ECOLI_1495_ANHGMtex
   anhgm [extracellular space] <=> anhgm [periplasm]

563. ijo1366_ECOLI_1496_AGMt2pp_nottransport
   H+ [periplasm] + anhgm [periplasm] => H+ [cytosol] + N-Acetyl-D-glucosamine(anhydrous)N-Acetylmuramic acid [cytosol]

564. ijo1366_T_ECOLI_2037_TCYNTtex
   tcynt [extracellular space] <=> tcynt [periplasm]

565. ijo1366_T_ECOLI_2047_TSULtex
   tsul [extracellular space] <=> tsul [periplasm]

566. ijo1366_T_ECOLI_1637_TSULabcpp
   H2O [cytosol] + ATP [cytosol] + tsul [periplasm] => ADP [cytosol] + Phosphate [cytosol] + H+ [cytosol] + tsul [cytosol]

567. ijo1366_T_ECOLI_1814_GLYALDtex
   glyald [extracellular space] <=> glyald [periplasm]

568. ijo1366_T_ECOLI_1815_GLYALDtpp
   glyald [periplasm] <=> glyald [cytosol]

569. ijo1366_T_ECOLI_2052_TYRtex
   tyr-L [extracellular space] <=> tyr-L [periplasm]

570. ijo1366_T_ECOLI_1886_TYRt2rpp
   H+ [periplasm] + tyr-L [periplasm] <=> H+ [cytosol] + L-Tyrosine [cytosol]

571. ijo1366_T_ECOLI_1834_GUAtex
   gua [extracellular space] <=> gua [periplasm]

572. ijo1366_T_ECOLI_1836_GUAtpp
   gua [periplasm] <=> gua [cytosol]

573. ijo1366_T_ECOLI_1835_GUAt2pp
   H+ [periplasm] + gua [periplasm] => H+ [cytosol] + gua [cytosol]

574. ijo1366_T_ECOLI_1404_2AGPE120tipp
   2agpe120 [periplasm] => 2-Acyl-sn-glycero-3-phosphoethanolamine (n-C12:0) [cytosol]

575. ijo1366_T_ECOLI_1919_INStex
   ins [extracellular space] <=> ins [periplasm]

576. ijo1366_T_ECOLI_1847_INSt2rpp
   H+ [periplasm] + ins [periplasm] <=> H+ [cytosol] + ins [cytosol]

577. ijo1366_T_ECOLI_1846_INSt2pp
   H+ [periplasm] + ins [periplasm] => H+ [cytosol] + ins [cytosol]

578. ijo1366_T_ECOLI_1482_DALAtex
   ala-D [extracellular space] <=> ala-D [periplasm]

579. ijo1366_T_ECOLI_1483_DALAt2pp
   H+ [periplasm] + ala-D [periplasm] => H+ [cytosol] + D-Alanine [cytosol]

580. ijo1366_T_ECOLI_1882_THYMt3pp
   H+ [periplasm] + thym [cytosol] => H+ [cytosol] + thym [periplasm]

581. ijo1366_T_ECOLI_1492_ALLTNtex
   alltn [extracellular space] <=> alltn [periplasm]

582. ijo1366_T_ECOLI_1493_ALLTNt2rpp
   H+ [periplasm] + alltn [periplasm] <=> H+ [cytosol] + alltn [cytosol]

583. ijo1366_T_ECOLI_1616_PG180abcpp
   H2O [cytosol] + ATP [cytosol] + Phosphatidylglycerol (dioctadecanoyl, n-C18:0) [cytosol] => ADP [cytosol] + Phosphate [cytosol] + H+ [cytosol] + pg180 [periplasm]

584. ijo1366_T_ECOLI_1771_G3PItex
   g3pi [extracellular space] <=> g3pi [periplasm]

585. ijo1366_T_ECOLI_1562_G3PIabcpp
   H2O [cytosol] + ATP [cytosol] + g3pi [periplasm] => ADP [cytosol] + Phosphate [cytosol] + H+ [cytosol] + g3pi [cytosol]

586. ijo1366_T_ECOLI_2038_THMtex
   thm [extracellular space] <=> thm [periplasm]

587. ijo1366_T_ECOLI_1635_THMabcpp
   H2O [cytosol] + ATP [cytosol] + thm [periplasm] => ADP [cytosol] + Phosphate [cytosol] + H+ [cytosol] + thm [cytosol]

588. ijo1366_T_ECOLI_1462_ACNAMtex
   acnam [extracellular space] <=> acnam [periplasm]

589. ijo1366_T_ECOLI_1463_ACNAMt2pp
   H+ [periplasm] + acnam [periplasm] => H+ [cytosol] + acnam [cytosol]

590. ijo1366_T_ECOLI_1980_NMNtex
   nmn [extracellular space] <=> nmn [periplasm]

591. ijo1366_T_ECOLI_1899_NMNt7pp
   H2O [cytosol] + nmn [periplasm] => H+ [cytosol] + ribose-5-phosphate [cytosol] + Nicotinamide [cytosol]

592. ijo1366_T_ECOLI_1981_NMNPtpp
   nmn [periplasm] => Nicotinamide ribonucleotide [cytosol]

593. ijo1366_T_ECOLI_1611_PG120abcpp
   H2O [cytosol] + ATP [cytosol] + Phosphatidylglycerol (didodecanoyl, n-C12:0) [cytosol] => ADP [cytosol] + Phosphate [cytosol] + H+ [cytosol] + pg120 [periplasm]

594. ijo1366_T_ECOLI_2059_UDPGLCURtex
   udpglcur [extracellular space] <=> udpglcur [periplasm]

595. T_ECOLI_270_DM_5DRIB
   5'-deoxyribose [cytosol] => 5'-deoxyribose [extracellular space]

596. ijo1366_T_ECOLI_2072_XYLtex
   xyl-D [extracellular space] <=> xyl-D [periplasm]

597. ijo1366_T_ECOLI_1640_XYLabcpp
   H2O [cytosol] + ATP [cytosol] + xyl-D [periplasm] => ADP [cytosol] + Phosphate [cytosol] + H+ [cytosol] + xyl-D [cytosol]

598. ijo1366_T_ECOLI_1894_XYLt2pp
   H+ [periplasm] + xyl-D [periplasm] => H+ [cytosol] + xyl-D [cytosol]

599. ijo1366_T_ECOLI_1411_2AGPG120tipp
   2agpg120 [periplasm] => 2-Acyl-sn-glycero-3-phosphoglycerol (n-C12:0) [cytosol]

600. ijo1366_T_ECOLI_2004_PHEtex
   phe-L [extracellular space] <=> phe-L [periplasm]

601. ijo1366_T_ECOLI_1868_PHEt2rpp
   phe-L [periplasm] + H+ [periplasm] <=> L-Phenylalanine [cytosol] + H+ [cytosol]

602. ijo1366_ECOLI_2055_UDCPPtppi_nottransport
   udcpp [periplasm] => Undecaprenylphosphate [cytosol]

603. ijo1366_T_ECOLI_1825_GLYCLTtex
   glyclt [extracellular space] <=> glyclt [periplasm]

604. ijo1366_T_ECOLI_1943_MANtex
   man [extracellular space] <=> man [periplasm]

605. ijo1366_T_ECOLI_1944_MANptspp
   Phosphoenolpyruvate [cytosol] + man [periplasm] => Pyruvate [cytosol] + man6p [cytosol]

606. ijo1366_T_ECOLI_1698_DDCAtexi
   ddca [extracellular space] => ddca [periplasm]

607. ijo1366_ECOLI_1530_FACOAL120t2pp_nottransport
   ATP [cytosol] + CoA [cytosol] + H+ [periplasm] + ddca [periplasm] => PPi [cytosol] + AMP [cytosol] + H+ [cytosol] + ddcacoa [cytosol]

608. ijo1366_T_ECOLI_1467_ADEtex
   ade [extracellular space] <=> ade [periplasm]

609. ijo1366_T_ECOLI_1468_ADEt2rpp
   H+ [periplasm] + ade [periplasm] <=> H+ [cytosol] + Adenine [cytosol]

610. ijo1366_T_ECOLI_1733_FE2tex
   fe2 [extracellular space] <=> Fe2+ [periplasm]

611. ijo1366_T_ECOLI_1551_FE2abcpp
   H2O [cytosol] + ATP [cytosol] + Fe2+ [periplasm] => ADP [cytosol] + Phosphate [cytosol] + Fe2+ [cytosol] + H+ [cytosol]

612. ijo1366_T_ECOLI_1732_FE2t3pp
   Fe2+ [cytosol] + H+ [periplasm] => Fe2+ [periplasm] + H+ [cytosol]

613. ijo1366_T_ECOLI_1735_FE2t2pp
   Fe2+ [periplasm] + H+ [periplasm] => Fe2+ [cytosol] + H+ [cytosol]

614. ijo1366_T_ECOLI_1734_FE2tpp
   Fe2+ [periplasm] => Fe2+ [cytosol]

615. ijo1366_T_ECOLI_1829_GSNtex
   gsn [extracellular space] <=> gsn [periplasm]

616. ijo1366_T_ECOLI_1830_GSNt2pp
   H+ [periplasm] + gsn [periplasm] => H+ [cytosol] + gsn [cytosol]

617. ijo1366_T_ECOLI_2068_XANtex
   xan [extracellular space] <=> xan [periplasm]

618. ijo1366_T_ECOLI_1892_XANt2pp
   H+ [periplasm] + xan [periplasm] => H+ [cytosol] + xan [cytosol]

619. ijo1366_T_ECOLI_2069_XANtpp
   xan [periplasm] <=> xan [cytosol]

620. ijo1366_T_ECOLI_2054_UACGAMtex
   uacgam [extracellular space] <=> uacgam [periplasm]

621. ijo1366_T_ECOLI_1699_DGMPtex
   dgmp [extracellular space] <=> dGMP [periplasm]

622. ijo1366_T_ECOLI_1767_G1Ptex
   g1p [extracellular space] <=> g1p [periplasm]

623. ijo1366_T_ECOLI_1623_PGP180abcpp
   H2O [cytosol] + ATP [cytosol] + Phosphatidylglycerophosphate (dioctadecanoyl, n-C18:0) [cytosol] => ADP [cytosol] + Phosphate [cytosol] + H+ [cytosol] + pgp180 [periplasm]

624. ijo1366_T_ECOLI_1643_BUTtex
   but [extracellular space] <=> but [periplasm]

625. ijo1366_T_ECOLI_1644_BUTt2rpp
   H+ [periplasm] + but [periplasm] <=> H+ [cytosol] + but [cytosol]

626. ijo1366_T_ECOLI_1600_PA160abcpp
   H2O [cytosol] + ATP [cytosol] + 1,2-dihexadecanoyl-sn-glycerol 3-phosphate [cytosol] => ADP [cytosol] + Phosphate [cytosol] + H+ [cytosol] + pa160 [periplasm]

627. ijo1366_T_ECOLI_1945_MAN6Ptex
   man6p [extracellular space] <=> man6p [periplasm]

628. ijo1366_T_ECOLI_1946_MAN6Pt6_2pp
   2 Phosphate [cytosol] + man6p [periplasm] => 2 Phosphate [periplasm] + man6p [cytosol]

629. ijo1366_T_ECOLI_2013_PROtex
   pro-L [extracellular space] <=> pro-L [periplasm]

630. ijo1366_T_ECOLI_1627_PROabcpp
   H2O [cytosol] + ATP [cytosol] + pro-L [periplasm] => ADP [cytosol] + Phosphate [cytosol] + H+ [cytosol] + L-Proline [cytosol]

631. ijo1366_T_ECOLI_2008_PPAtex
   ppa [extracellular space] <=> ppa [periplasm]

632. ijo1366_T_ECOLI_2036_TAURtex
   taur [extracellular space] <=> taur [periplasm]

633. ijo1366_T_ECOLI_1634_TAURabcpp
   H2O [cytosol] + ATP [cytosol] + taur [periplasm] => ADP [cytosol] + Phosphate [cytosol] + H+ [cytosol] + taur [cytosol]

634. ijo1366_T_ECOLI_1930_LEUtex
   leu-L [extracellular space] <=> leu-L [periplasm]

635. ijo1366_T_ECOLI_1578_LEUabcpp
   H2O [cytosol] + ATP [cytosol] + leu-L [periplasm] => ADP [cytosol] + Phosphate [cytosol] + H+ [cytosol] + L-Leucine [cytosol]

636. ijo1366_T_ECOLI_1854_LEUt2rpp
   H+ [periplasm] + leu-L [periplasm] <=> H+ [cytosol] + L-Leucine [cytosol]

637. ijo1366_T_ECOLI_1982_NOtex
   no [extracellular space] <=> no [periplasm]

638. ijo1366_T_ECOLI_1983_NOtpp
   no [periplasm] <=> no [cytosol]

639. ijo1366_T_ECOLI_1409_2AGPE180tipp
   2agpe180 [periplasm] => 2-Acyl-sn-glycero-3-phosphoethanolamine (n-C18:0) [cytosol]

640. ijo1366_T_ECOLI_1669_CPGNtonex
   H+ [periplasm] + cpgn [extracellular space] => H+ [cytosol] + cpgn [periplasm]

641. ijo1366_T_ECOLI_1541_CPGNabcpp
   H2O [cytosol] + ATP [cytosol] + cpgn [periplasm] => ADP [cytosol] + Phosphate [cytosol] + H+ [cytosol] + cpgn [cytosol]

642. ijo1366_T_ECOLI_1715_DTMPtex
   dtmp [extracellular space] <=> dtmp [periplasm]

643. ECOLI_1720_ENLIPAtex_nottransport
   enlipa [periplasm] => enlipa [extracellular space]

644. ijo1366_T_ECOLI_1484_ALAtex
   ala-L [extracellular space] <=> L-Alanine [periplasm]

645. ijo1366_T_ECOLI_1486_ALAt2pp
   L-Alanine [periplasm] + H+ [periplasm] => L-Alanine [cytosol] + H+ [cytosol]

646. ijo1366_T_ECOLI_1485_ALAabcpp
   H2O [cytosol] + ATP [cytosol] + L-Alanine [periplasm] => ADP [cytosol] + Phosphate [cytosol] + L-Alanine [cytosol] + H+ [cytosol]

647. ijo1366_T_ECOLI_1958_MNtex
   mn2 [extracellular space] <=> mn2 [periplasm]

648. ijo1366_T_ECOLI_1959_MN2tpp
   mn2 [periplasm] => Manganese [cytosol]

649. ijo1366_T_ECOLI_1861_MN2t3pp
   Manganese [cytosol] + H+ [periplasm] => mn2 [periplasm] + H+ [cytosol]

650. ijo1366_T_ECOLI_1862_MNt2pp
   mn2 [periplasm] + H+ [periplasm] => Manganese [cytosol] + H+ [cytosol]

651. ijo1366_T_ECOLI_1748_FEOXAMtonex
   H+ [periplasm] + feoxam [extracellular space] => H+ [cytosol] + feoxam [periplasm]

652. ijo1366_T_ECOLI_1558_FEOXAMabcpp
   H2O [cytosol] + ATP [cytosol] + feoxam [periplasm] => ADP [cytosol] + Phosphate [cytosol] + H+ [cytosol] + Generic ferrioxamine-Fe-III [cytosol]

653. ijo1366_T_ECOLI_1808_GLUtex
   glu-L [extracellular space] <=> glu-L [periplasm]

654. ijo1366_T_ECOLI_1567_GLUabcpp
   H2O [cytosol] + ATP [cytosol] + glu-L [periplasm] => ADP [cytosol] + Phosphate [cytosol] + L-Glutamate [cytosol] + H+ [cytosol]

655. ijo1366_T_ECOLI_1408_2AGPE161tipp
   2agpe161 [periplasm] => 2-Acyl-sn-glycero-3-phosphoethanolamine (n-C16:1) [cytosol]

656. ijo1366_T_ECOLI_1848_Kt3pp
   H+ [periplasm] + K+ [cytosol] => H+ [cytosol] + k [periplasm]

657. ijo1366_T_ECOLI_1614_PG160abcpp
   H2O [cytosol] + ATP [cytosol] + Phosphatidylglycerol (dihexadecanoyl, n-C16:0) [cytosol] => ADP [cytosol] + Phosphate [cytosol] + H+ [cytosol] + pg160 [periplasm]

658. ijo1366_T_ECOLI_1999_PACALDtex
   pacald [extracellular space] <=> pacald [periplasm]

659. ijo1366_T_ECOLI_1867_PACALDt2rpp
   H+ [periplasm] + pacald [periplasm] <=> H+ [cytosol] + pacald [cytosol]

660. ijo1366_T_ECOLI_1478_AKGtex
   akg [extracellular space] <=> akg [periplasm]

661. ijo1366_T_ECOLI_1479_AKGt2rpp
   akg [periplasm] + H+ [periplasm] <=> 2-Oxoglutarate [cytosol] + H+ [cytosol]

662. ijo1366_T_ECOLI_1605_PE140abcpp
   H2O [cytosol] + ATP [cytosol] + Phosphatidylethanolamine (ditetradecanoyl, n-C14:0) [cytosol] => ADP [cytosol] + Phosphate [cytosol] + H+ [cytosol] + pe140 [periplasm]

663. ijo1366_T_ECOLI_1446_ACtex
   ac [extracellular space] <=> ac [periplasm]

664. ijo1366_T_ECOLI_2021_RMNtex
   rmn [extracellular space] <=> rmn [periplasm]

665. ijo1366_T_ECOLI_1875_RMNtpp
   H+ [periplasm] + rmn [periplasm] => H+ [cytosol] + rmn [cytosol]

666. ijo1366_T_ECOLI_1736_FE3tex
   fe3 [extracellular space] <=> fe3 [periplasm]

667. ijo1366_T_ECOLI_1552_FE3abcpp
   H2O [cytosol] + ATP [cytosol] + fe3 [periplasm] => ADP [cytosol] + Phosphate [cytosol] + H+ [cytosol] + fe3 [cytosol]

668. ijo1366_T_ECOLI_1488_ALAALAtex
   alaala [extracellular space] <=> alaala [periplasm]

669. ijo1366_T_ECOLI_1489_ALAALAabcpp
   H2O [cytosol] + ATP [cytosol] + alaala [periplasm] => ADP [cytosol] + Phosphate [cytosol] + H+ [cytosol] + alaala [cytosol]

670. ijo1366_T_ECOLI_1960_MNLtex
   mnl [extracellular space] <=> mnl [periplasm]

671. ijo1366_T_ECOLI_1961_MNLptspp
   Phosphoenolpyruvate [cytosol] + mnl [periplasm] => Pyruvate [cytosol] + mnl1p [cytosol]

672. ijo1366_T_ECOLI_1661_CO2tex
   co2 [extracellular space] <=> co2 [periplasm]

673. ijo1366_T_ECOLI_1399_23CUMPtex
   23cump [extracellular space] <=> 23cump [periplasm]

674. ijo1366_ECOLI_1498_AGM4Pt2pp_nottransport
   H+ [periplasm] + anhgm4p [periplasm] => H+ [cytosol] + N-Acetyl-D-glucosamine(anhydrous)N-Acetylmuramyl-tetrapeptide [cytosol]

675. ijo1366_T_ECOLI_1694_DCAtex
   dca [extracellular space] <=> dca [periplasm]

676. ijo1366_ECOLI_1529_FACOAL100t2pp_nottransport
   ATP [cytosol] + CoA [cytosol] + H+ [periplasm] + dca [periplasm] => PPi [cytosol] + AMP [cytosol] + H+ [cytosol] + Decanoyl-CoA [cytosol]

677. ijo1366_T_ECOLI_1454_ACGAL1Ptex
   acgal1p [extracellular space] <=> acgal1p [periplasm]

678. ijo1366_T_ECOLI_1768_G3PCtex
   g3pc [extracellular space] <=> g3pc [periplasm]

679. ijo1366_T_ECOLI_1559_G3PCabcpp
   H2O [cytosol] + ATP [cytosol] + g3pc [periplasm] => ADP [cytosol] + Phosphate [cytosol] + H+ [cytosol] + g3pc [cytosol]

680. ijo1366_T_ECOLI_1500_ARBtex
   arab-L [extracellular space] <=> arab-L [periplasm]

681. ijo1366_T_ECOLI_1502_ARBt2rpp
   H+ [periplasm] + arab-L [periplasm] <=> H+ [cytosol] + arab-L [cytosol]

682. ijo1366_T_ECOLI_1499_ARBt3ipp
   H+ [periplasm] + arab-L [cytosol] => H+ [cytosol] + arab-L [periplasm]

683. ijo1366_T_ECOLI_1501_ARBabcpp
   H2O [cytosol] + ATP [cytosol] + arab-L [periplasm] => ADP [cytosol] + Phosphate [cytosol] + H+ [cytosol] + arab-L [cytosol]

684. T_ECOLI_1503_ARBTNtonex
   H+ [periplasm] + arbtn [extracellular space] => H+ [cytosol] + arbtn [periplasm]

685. T_ECOLI_1504_ARBTNabcpp
   H2O [cytosol] + ATP [cytosol] + arbtn [periplasm] => ADP [cytosol] + Phosphate [cytosol] + H+ [cytosol] + arbtn [cytosol]

686. ijo1366_T_ECOLI_1449_ACACtex
   acac [extracellular space] <=> acac [periplasm]

687. ijo1366_T_ECOLI_1450_ACACt2pp
   H+ [periplasm] + acac [periplasm] <=> H+ [cytosol] + acac [cytosol]

688. ijo1366_T_ECOLI_1601_PA161abcpp
   H2O [cytosol] + ATP [cytosol] + 1,2-dihexadec-9-enoyl-sn-glycerol 3-phosphate [cytosol] => ADP [cytosol] + Phosphate [cytosol] + H+ [cytosol] + pa161 [periplasm]

689. ijo1366_T_ECOLI_1518_ASPtex
   asp-L [extracellular space] <=> asp-L [periplasm]

690. ijo1366_T_ECOLI_1520_ASPt2_3pp
   asp-L [periplasm] + 3 H+ [periplasm] => L-Aspartate [cytosol] + 3 H+ [cytosol]

691. ijo1366_ASPt2pp_copy2
   asp-L [periplasm] + H+ [periplasm] <=> L-Aspartate [cytosol] + H+ [cytosol]

692. ijo1366_T_ECOLI_1522_ASPt2pp
   asp-L [periplasm] + H+ [periplasm] => L-Aspartate [cytosol] + H+ [cytosol]

693. ijo1366_T_ECOLI_1519_ASPt2_2pp
   asp-L [periplasm] + 2 H+ [periplasm] => L-Aspartate [cytosol] + 2 H+ [cytosol]

694. ijo1366_T_ECOLI_1521_ASPabcpp
   H2O [cytosol] + ATP [cytosol] + asp-L [periplasm] => ADP [cytosol] + Phosphate [cytosol] + L-Aspartate [cytosol] + H+ [cytosol]

695. T_ECOLI_1953_METSOX1tex
   metsox-S-L [extracellular space] <=> metsox-S-L [periplasm]

696. T_ECOLI_1590_METSOX1abcpp
   H2O [cytosol] + ATP [cytosol] + metsox-S-L [periplasm] => ADP [cytosol] + Phosphate [cytosol] + H+ [cytosol] + metsox-S-L [cytosol]

697. ijo1366_T_ECOLI_1620_PGP141abcpp
   H2O [cytosol] + ATP [cytosol] + Phosphatidylglycerophosphate (ditetradec-7-enoyl, n-C14:1) [cytosol] => ADP [cytosol] + Phosphate [cytosol] + H+ [cytosol] + pgp141 [periplasm]

698. ijo1366_T_ECOLI_1923_D_LACtex
   D-Lactate [extracellular space] <=> lac-D [periplasm]

699. ijo1366_T_ECOLI_1850_D_LACt2pp
   H+ [periplasm] + lac-D [periplasm] <=> H+ [cytosol] + lac-D [cytosol]

700. ijo1366_T_ECOLI_1431_34dhpactex
   34dhpac [extracellular space] <=> 34dhpac [periplasm]

701. ijo1366_T_ECOLI_1679_CUtex
   cu [extracellular space] <=> cu [periplasm]

702. ijo1366_T_ECOLI_1386_12DGR180tipp
   12dgr180 [periplasm] => 1,2-Diacyl-sn-glycerol (dioctadecanoyl, n-C18:0) [cytosol]

703. ijo1366_T_ECOLI_1405_2AGPE140tipp
   2agpe140 [periplasm] => 2-Acyl-sn-glycero-3-phosphoethanolamine (n-C14:0) [cytosol]

704. ijo1366_T_ECOLI_1645_BUTSO3tex
   butso3 [extracellular space] <=> butso3 [periplasm]

705. ijo1366_T_ECOLI_1523_BUTSO3abcpp
   H2O [cytosol] + ATP [cytosol] + butso3 [periplasm] => ADP [cytosol] + Phosphate [cytosol] + H+ [cytosol] + Butanesulfonate [cytosol]

706. ijo1366_T_ECOLI_1716_DUMPtex
   dump [extracellular space] <=> dump [periplasm]

707. ijo1366_T_ECOLI_1993_OCDCAtexi
   ocdca [extracellular space] => ocdca [periplasm]

708. ijo1366_ECOLI_1534_FACOAL180t2pp_nottransport
   ATP [cytosol] + CoA [cytosol] + H+ [periplasm] + ocdca [periplasm] => PPi [cytosol] + AMP [cytosol] + H+ [cytosol] + stcoa [cytosol]

709. ijo1366_T_ECOLI_2042_THMDtex
   thymd [extracellular space] <=> thymd [periplasm]

710. ijo1366_T_ECOLI_1883_THMDt2pp
   H+ [periplasm] + thymd [periplasm] => H+ [cytosol] + thymd [cytosol]

711. ijo1366_T_ECOLI_1884_THMDt2rpp
   H+ [periplasm] + thymd [periplasm] <=> H+ [cytosol] + thymd [cytosol]

712. 3-hydroxypropionate transport via diffusion (extracellular to periplasm)
   3-Hydroxypropanoate; C01013 [extracellular space] <=> 3-Hydroxypropanoate; C01013 [periplasm]

713. 3-hydroxypropionate transport via proton symport (periplasm)
   H+ [cytosol] + 3hpp [cytosol] => 3-Hydroxypropanoate; C01013 [periplasm] + H+ [periplasm]

714. 5-Methylthio-D-ribose transport via proton diffusion (extracellular to periplasm)
   5-Methylthio-D-ribose; C03089 [extracellular space] <=> 5-Methylthio-D-ribose; C03089 [periplasm]

715. 5-Methylthio-D-ribose transport via proton symport (periplasm)
   H+ [cytosol] + 5mtr [cytosol] => 5-Methylthio-D-ribose; C03089 [periplasm] + H+ [periplasm]

716. Arabinose modified core oligosaccharide lipid A transport via ABC system (periplasm to extracellular)
   H2O [cytosol] + ATP [cytosol] + acolipa [periplasm] => ADP [cytosol] + Phosphate [cytosol] + H+ [cytosol] + acolipa [extracellular space]

717. Aerobactin transport via ton system (extracellular)
   H+ [periplasm] + Aerobactin [extracellular space] => H+ [cytosol] + Aerobactin [periplasm]

718. Aerobactin transport via ABC system (periplasm)
   H2O [cytosol] + ATP [cytosol] + Aerobactin [periplasm] => ADP [cytosol] + Phosphate [cytosol] + H+ [cytosol] + Aerobactin [cytosol]

719. Arbutin transport via diffusion (extracellular to periplasm)
   Arbutin; C06186 [extracellular space] => Arbutin; C06186 [periplasm]

720. Arbutin transport via PEP:Pyr PTS (periplasm)
   Phosphoenolpyruvate [cytosol] + Arbutin; C06186 [periplasm] => Pyruvate [cytosol] + arbt6p [cytosol]

721. Biotin transport via diffusion (extracellular to periplasm)
   Biotin; C00120 [extracellular space] <=> Biotin; C00120 [periplasm]

722. Biotin transport via proton symport (periplasm)
   H+ [periplasm] + Biotin; C00120 [periplasm] => H+ [cytosol] + btn [cytosol]

723. Chitobiose transport via diffusion (extracellular to periplasm)
   N,N'-diacetylchitobiose; C01674 [extracellular space] <=> N,N'-diacetylchitobiose; C01674 [periplasm]

724. Chitobiose transport via PEP:Pyr PTS (periplasm)
   Phosphoenolpyruvate [cytosol] + N,N'-diacetylchitobiose; C01674 [periplasm] => Pyruvate [cytosol] + Diacetylchitobiose-6-phosphate [cytosol]

725. Chloride (Cl-1) transport via diffusion (extracellular to periplasm)
   Chloride; C00698 [extracellular space] <=> Chloride; C00698 [periplasm]

726. Chloride transport out via proton antiport (2:1) (periplasm)
   H+ [cytosol] + 2 Chloride; C00698 [periplasm] => H+ [periplasm] + 2 cl [cytosol]

727. Core oligosaccharide lipid A diphosphate transport via ABC system (periplasm to extracellular)
   H2O [cytosol] + ATP [cytosol] + Core oligosaccharide lipid A diphosphate [periplasm] => ADP [cytosol] + Phosphate [cytosol] + H+ [cytosol] + Core oligosaccharide lipid A diphosphate [extracellular space]

728. Enterobacterial common antigen (x4) core oligosaccharide lipid A transport via ABC system (periplasm to extracellular)
   H2O [cytosol] + ATP [cytosol] + eca4colipa [periplasm] => ADP [cytosol] + Phosphate [cytosol] + H+ [cytosol] + eca4colipa [extracellular space]

729. Phosphoethanolamine lipid A transport via ABC system (periplasm to extracellular)
   H2O [cytosol] + ATP [cytosol] + enlipa [periplasm] => ADP [cytosol] + Phosphate [cytosol] + H+ [cytosol] + enlipa [extracellular space]

730. Fe(III)hydroxamate unloaded secretion
   H+ [periplasm] + fe3hox-un [cytosol] => H+ [cytosol] + fe3hox-un [periplasm]

731. Ferrichrome (minus Fe) secretion (to periplasm)
   H+ [periplasm] + fecrm-un [cytosol] => H+ [cytosol] + fecrm-un [periplasm]

732. Ferroxamine (minus Fe3) secretion (to periplasm)
   H+ [periplasm] + feoxam-un [cytosol] => H+ [cytosol] + feoxam-un [periplasm]

733. L-galactonate transport via diffusion (extracellular to periplasm)
   L-Galactonate; C15930 [extracellular space] <=> L-Galactonate; C15930 [periplasm]

734. L-galactonate transport via proton symport (periplasm)
   H+ [periplasm] + L-Galactonate; C15930 [periplasm] => H+ [cytosol] + galctn-L [cytosol]

735. L-alanyl-D-glutamate transport via diffusion (extracellular to periplasm)
   L-alanine-D-glutamate [extracellular space] <=> L-alanine-D-glutamate [periplasm]

736. L-alanyl-D-glutamate transport in via proton symport (periplasm)
   H+ [periplasm] + L-alanine-D-glutamate [periplasm] => H+ [cytosol] + L-alanine-D-glutamate [cytosol]

737. L-alanyl-L-glutamate transport via diffusion (extracellular to periplasm)
   L-alanine-L-glutamate [extracellular space] <=> L-alanine-L-glutamate [periplasm]

738. L-alanyl-L-glutamate transport in via proton symport (periplasm)
   H+ [periplasm] + L-alanine-L-glutamate [periplasm] => H+ [cytosol] + L-alanine-L-glutamate [cytosol]

739. Lipoate transport via diffusion (extracellular to periplasm)
   Lipoate; C00725 [extracellular space] <=> Lipoate; C00725 [periplasm]

740. Lipoate transport via proton symport (periplasm)
   H+ [periplasm] + Lipoate; C00725 [periplasm] => H+ [cytosol] + lipoate [cytosol]

741. Methanol transport via diffusion (extracellular to periplasm)
   Methanol; C00132 [extracellular space] <=> Methanol; C00132 [periplasm]

742. Methanol reversible transport via diffusion (periplasm)
   Methanol; C00132 [periplasm] <=> meoh [cytosol]

743. L-methionine S-oxide diffusion (extracellular)
   metsox_S__L_e; L-Methionine Sulfoxide [extracellular space] <=> metsox_S__L_p; L-Methionine Sulfoxide [periplasm]

744. L-methionine S-oxide transport via ABC system (periplasm)
   H2O [cytosol] + ATP [cytosol] + metsox_S__L_p; L-Methionine Sulfoxide [periplasm] => ADP [cytosol] + Phosphate [cytosol] + H+ [cytosol] + metsox-S-L [cytosol]

745. Murein polymerizing transglycosylase
   2 uaagmda [cytosol] => 2 H+ [cytosol] + 2 udcpdp [cytosol] + murein5p5p [periplasm]

746. Pyridoxamine transport via diffusion (extracellular)
   Pyridoxamine; C00534 [extracellular space] <=> Pyridoxamine; C00534 [periplasm]

747. Pyridoxamine import
   Pyridoxamine; C00534 [periplasm] => pydam [cytosol]

748. Pyridoxine transport via diffusion (extracellular)
   Pyridoxine; C00314 [extracellular space] <=> Pyridoxine; C00314 [periplasm]

749. Pyridoxine import
   Pyridoxine; C00314 [periplasm] => pydxn [cytosol]

750. Pyridoxal transport via diffusion (extracellular)
   Pyridoxal; C00250 [extracellular space] <=> Pyridoxal; C00250 [periplasm]

751. Pyridoxal import
   Pyridoxal; C00250 [periplasm] => pydx [cytosol]

752. Quinate transport via diffusion (extracellular to periplasm)
   Quinate; C00296 [extracellular space] <=> Quinate; C00296 [periplasm]

753. Quinate transport (periplasm)
   Quinate; C00296 [periplasm] <=> quin [cytosol]

754. D-tartrate transport via diffusion (extracellular to periplasm)
   D-tartrate; C02107 [extracellular space] <=> D-tartrate; C02107 [periplasm]

755. D-tartrate transport via proton symport (3 H) (periplasm)
   3 H+ [periplasm] + D-tartrate; C02107 [periplasm] => 3 H+ [cytosol] + tartr-D [cytosol]

756. ijo1366_T_ECOLI_1526_CD2abcpp
   H2O [cytosol] + ATP [cytosol] + cd2 [cytosol] => ADP [cytosol] + Phosphate [cytosol] + H+ [cytosol] + cd2 [periplasm]

757. ijo1366_T_ECOLI_1653_CD2tpp
   cd2 [periplasm] => cd2 [cytosol]

758. ijo1366_T_ECOLI_1651_CD2t3pp
   H+ [periplasm] + cd2 [cytosol] => H+ [cytosol] + cd2 [periplasm]

759. ijo1366_T_ECOLI_1672_CRNt8pp
   crn [periplasm] + crn-D [cytosol] => crn [cytosol] + crn-D [periplasm]

760. ijo1366_T_ECOLI_1542_CRNDabcpp
   H2O [cytosol] + ATP [cytosol] + crn-D [periplasm] => ADP [cytosol] + Phosphate [cytosol] + H+ [cytosol] + crn-D [cytosol]

761. ijo1366_T_ECOLI_1670_CRNDt2rpp
   H+ [periplasm] + crn-D [periplasm] <=> H+ [cytosol] + crn-D [cytosol]

762. Chloramphenicol transport via diffusion (extracellular to periplasm)
   Chloramphenicol; C00918 [extracellular space] <=> Chloramphenicol; C00918 [periplasm]

763. Chloramphenicol transport via TolC system
   H+ [periplasm] + Chloramphenicol; C00918 [periplasm] => H+ [cytosol] + Chloramphenicol; C00918 [extracellular space]

764. Doxorubicin transport via diffusion (extracellular to periplasm)
   Doxorubicin; C01661 [extracellular space] <=> Doxorubicin; C01661 [periplasm]

765. Doxorubicin transport via TolC system
   H+ [periplasm] + Doxorubicin; C01661 [periplasm] => H+ [cytosol] + Doxorubicin; C01661 [extracellular space]

766. Fusidic acid transport via diffusion (extracellular to periplasm)
   Fusidic acid; C06694 [extracellular space] <=> Fusidic acid; C06694 [periplasm]

767. Fusidic acid transport via TolC system
   H+ [periplasm] + Fusidic acid; C06694 [periplasm] => H+ [cytosol] + Fusidic acid; C06694 [extracellular space]

768. Minocycline transport via diffusion (extracellular to periplasm)
   Minocycline; C07225 [extracellular space] <=> Minocycline; C07225 [periplasm]

769. Minocycline transport via TolC system
   H+ [periplasm] + Minocycline; C07225 [periplasm] => H+ [cytosol] + Minocycline; C07225 [extracellular space]

770. Novobiocin transport via diffusion (extracellular to periplasm)
   Novobiocin; C05080 [extracellular space] <=> Novobiocin; C05080 [periplasm]

771. Novobiocin transport via TolC system
   H+ [periplasm] + Novobiocin; C05080 [periplasm] => H+ [cytosol] + Novobiocin; C05080 [extracellular space]

772. Rifampin transport via diffusion (extracellular to periplasm)
   Rifampin; C06688 [extracellular space] <=> Rifampin; C06688 [periplasm]

773. Rifampin transport via TolC system
   H+ [periplasm] + Rifampin; C06688 [periplasm] => H+ [cytosol] + Rifampin; C06688 [extracellular space]

774. Tetracycline transport via diffusion (extracellular to periplasm)
   Tetracycline; C06570 [extracellular space] <=> Tetracycline; C06570 [periplasm]

775. Tetracycline transport via TolC system
   H+ [periplasm] + Tetracycline; C06570 [periplasm] => H+ [cytosol] + Tetracycline; C06570 [extracellular space]